Purine catabolism in Cutibacterium acnes HL072PA2
Subsystem of AGORA2 Cutibacterium acnes HL072PA2, a genome-scale metabolic model of Cutibacterium acnes HL072PA2, version 2.01. It holds 13 reactions and 14 genes.

reaction | equation | compartment | EC | gene rule | PMID
5AIZCDC: 5aizc decarboxylase | 5-amino-1-(5-phospho-D-ribosyl)imidazole-4-carboxylate + H+ -> 5-amino-1-(5-phospho-D-ribosyl)imidazole + CO2 | cytosol | 4.1.1.21 | (HMPREF9573_RS06195 and HMPREF9573_RS06190) or HMPREF9573_RS06190 or HMPREF9573_RS06195 | -
5HISAH: 5-Hydroxyisourate amidohydrolase | 5-Hydroxyisourate + H2O <-> 5-Hydroxy-2-oxo-4-ureido-2,5-dihydro-1H-imidazole-5-carboxylate + H+ | cytosol | - | HMPREF9573_RS01730 or WP_002515650.1 | -
ADA: Adenosine Deaminase | Adenosine + H2O + H+ -> Inosine + Ammonium | cytosol | 3.5.4.4 | HMPREF9573_RS07985 or WP_002519568.1 | -
PUNP5: Purine-Nucleoside Phosphorylase (Inosine) | Inosine + phosphate <-> Hypoxanthine + alpha-D-Ribose 1-phosphate | cytosol | 2.4.2.1, 2.4.2.15 | HMPREF9573_RS06100 or WP_002519602.1 | -
PUNP6: Purine-Nucleoside Phosphorylase (Deoxyinosine) | Deoxyinosine + phosphate <-> 2-Deoxy-D-ribose 1-phosphate + Hypoxanthine | cytosol | 2.4.2.1, 2.4.2.4 | HMPREF9573_RS06100 or WP_002519602.1 | -
PUNP2: Purine-Nucleoside Phosphorylase (Deoxyadenosine) | 2-deoxyadenosine + phosphate <-> 2-Deoxy-D-ribose 1-phosphate + Adenine | cytosol | 2.4.2.1 | HMPREF9573_RS06100 or WP_002519602.1 | -
PUNP4: Purine-Nucleoside Phosphorylase (Deoxyguanosine) | Deoxyguanosine + phosphate <-> 2-Deoxy-D-ribose 1-phosphate + Guanine | cytosol | 2.4.2.1, 2.4.2.4 | HMPREF9573_RS06100 or WP_002519602.1 | -
GUAD: Guanine Deaminase | Guanine + H2O + H+ -> Ammonium + Xanthine | cytosol | 3.5.4.3 | HMPREF9573_RS07985 or WP_002519568.1 | -
XPPTr: Xanthine phosphoribosyltransferase, reversible | Diphosphate + Xanthosine 5-phosphate <-> 5-Phospho-alpha-D-ribose 1-diphosphate + Xanthine | cytosol | 2.4.2.22, 2.4.2.8 | HMPREF9573_RS09800 or HMPREF9573_RS05110 | -
PUNP3: Purine-Nucleoside Phosphorylase (Guanosine) | Guanosine + phosphate <-> Guanine + alpha-D-Ribose 1-phosphate | cytosol | 2.4.2.1, 2.4.2.15 | HMPREF9573_RS06100 or WP_002519602.1 | -
PNSDOPRT: Purine nucleoside:orthophosphate ribosyltransferase | Nebularine + phosphate <-> Purine + alpha-D-Ribose 1-phosphate | cytosol | - | WP_002519602.1 | -
ADNUC: adenosine hydrolase | Adenosine + H2O -> Adenine + D-ribose | cytosol | 3.2.2.8 | WP_002519490.1 or HMPREF9573_RS06970 | -
NTD11: 5-Nucleotidase (IMP) | H2O + IMP -> Inosine + phosphate | cytosol | 3.1.3.5, 3.1.3.99 | HMPREF9573_RS06870 or HMPREF9573_RS06875 | -

Genes: HMPREF9573_RS06195, HMPREF9573_RS06190, HMPREF9573_RS01730, WP_002515650.1, HMPREF9573_RS07985, WP_002519568.1, WP_002519490.1, HMPREF9573_RS06970, HMPREF9573_RS06870, HMPREF9573_RS06875, WP_002519602.1, HMPREF9573_RS06100, HMPREF9573_RS09800, HMPREF9573_RS05110